One subsystem of AGORA2 Bacteroides vulgatus ERR2230086, a genome-scale metabolic model of Bacteroides vulgatus ERR2230086, version 2.01: 3 reactions and 7 genes.

1. Acetyl Coenzyme A Carboxylase, EC 6.4.1.2
   Acetyl-CoA + ATP + Bicarbonate → ADP + H+ + Malonyl-CoA + phosphate  (cytosol)
   Genes: ERR2230086.contigs.RAST.CDS.1852

2. Malonyl Coenzyme A-Acp Transacylase, EC 2.3.1.85
   acyl carrier protein + Malonyl-CoA ⇌ CoA + Malonyl-[acyl-carrier protein]  (cytosol)
   Genes: ERR2230086.contigs.RAST.CDS.753

3. Acetyl Coenzyme A Acp Transacylase, EC 2.3.1.38
   acyl carrier protein + Acetyl-CoA ⇌ Acetyl-ACP + CoA  (cytosol)
   Genes: (ERR2230086.contigs.RAST.CDS.4366 or ERR2230086.contigs.RAST.CDS.1958) and (ERR2230086.contigs.RAST.CDS.1933 or ERR2230086.contigs.RAST.CDS.1931 or ERR2230086.contigs.RAST.CDS.3694)

Genes: ERR2230086.contigs.RAST.CDS.1852, ERR2230086.contigs.RAST.CDS.4366, ERR2230086.contigs.RAST.CDS.1958, ERR2230086.contigs.RAST.CDS.1933, ERR2230086.contigs.RAST.CDS.1931, ERR2230086.contigs.RAST.CDS.3694, ERR2230086.contigs.RAST.CDS.753

Subsystem: Fatty acid oxidation